One subsystem of AGORA2 Acinetobacter sp OIFC021, a genome-scale metabolic model of Acinetobacter sp OIFC021, version 2.01: 13 reactions and 14 genes.

reaction | equation | compartment | EC | gene rule | PMID
3,4-Dihydroxy-2-butanone-4-phosphate synthase | D-ribulose 5-phosphate(2-) → 3,4-dihydroxy-2-butanone 4-phosphate + Formate + H+ | cytosol | 4.1.99.12 | 903928.3."1505_6.peg or 903928.3.3438_6".peg | -
riboflavin synthase | 4-(1-D-Ribitylamino)-5-aminouracil + 3,4-dihydroxy-2-butanone 4-phosphate → 6,7-Dimethyl-8-(1-D-ribityl)lumazine + 2 H2O + phosphate | cytosol | 2.5.1.9 | 903928.3.3437_8.peg | -
riboflavin synthase | 2 6,7-Dimethyl-8-(1-D-ribityl)lumazine → 4-(1-D-Ribitylamino)-5-aminouracil + Riboflavin | cytosol | 2.5.1.9 | 903928.3.497_10.peg | -
Riboflavin Kinase | ATP + Riboflavin → ADP + FMN + H+ | cytosol | 2.7.1.26 | 903928.3.1652_17_19.peg | -
FMN Adenylyltransferase | ATP + FMN + H+ → FAD + Diphosphate | cytosol | 2.7.7.2 | 903928.3.1652_17_19.peg | -
FMN reductase | FMN + H+ + NADH → Reduced FMN + NAD+ | cytosol | 1.5.1.29 | ACIN5021_RS22465 | -
diaminohydroxyphosphoribosylaminopryrimidine deaminase (25drapp) | 2,5-Diamino-6-(ribosylamino)-4-(3H)-pyrimidinone 5-phosphate + H2O + H+ → 5-Amino-6-(5-phosphoribosylamino)uracil + Ammonium | cytosol | 3.5.4.26 | 903928.3.495_2_5.peg | -
5-amino-6-(5-phosphoribosylamino)uracil reductase | 5-Amino-6-(5-phosphoribosylamino)uracil + H+ + NADPH → 5-Amino-6-(5-phosphoribitylamino)uracil + NADP+ | cytosol | 1.1.1.193 | 903928.3.495_2_5.peg | -
pyrimidine phosphatase | 5-Amino-6-(5-phosphoribitylamino)uracil + H2O → 4-(1-D-Ribitylamino)-5-aminouracil + phosphate | cytosol | 3.1.3.- | - | -
GTP cyclohydrolase II | GTP + 3 H2O → 2,5-Diamino-6-hydroxy-4-(5-phosphoribosylamino)-pyrimidine + Formate + 2 H+ + Diphosphate | cytosol | 3.5.4.25 | 903928.3."2581.peg or 903928.3.3438_6.peg or 903928.3.3824".peg | -
diaminohydroxyphosphoribosylaminopyrimidine deaminase | 2,5-Diamino-6-hydroxy-4-(5-phosphoribosylamino)-pyrimidine + H2O + H+ → 5-Amino-6-(5-phosphoribosylamino)uracil + Ammonium | cytosol | 3.5.4.26 | ACIN5021_RS07510 and ACIN5021_RS07510 | -
GTP diphosphokinase | ATP + GTP → AMP + Guanosine 3-diphosphate 5-triphosphate + H+ | cytosol | 2.7.6.5 | ACIN5021_RS23825 or ACIN5021_RS16500 | -
5-Nucleotidase (dTMP) | H2O + NMN → phosphate + N-Ribosylnicotinamide | cytosol | 3.1.3.35, 3.1.3.5, 3.1.3.89 | ACIN5021_RS12025 | -

Subsystem: Vitamin B2 metabolism